Bacillus subtilis subsp. subtilis str. 168 SEED model (ModelSEED/ProjectNotebooks): Entner-Doudoroff Pathway
Organism: Bacillus subtilis subsp. subtilis str. 168
3 reactions and 3 genes.

1. beta-D-Glucose:NAD+ 1-oxoreductase, EC 1.1.1.47
   NAD + beta-D-Glucose <-> NADH + H+ + Gluconolactone  (cytosol)
   Genes: (peg.284) or (peg.394)

2. beta-D-Glucose:NADP+ 1-oxoreductase, EC 1.1.1.47
   NADP + beta-D-Glucose <-> NADPH + H+ + Gluconolactone  (cytosol)
   Genes: (peg.284) or (peg.394)

3. D-Glucono-1,5-lactone lactonohydrolase, EC 3.1.1.17
   H2O + Gluconolactone <-> H+ + GLCN  (cytosol)
   Genes: peg.3326

Genes: peg.284, peg.394, peg.3326